1263012.0 (lanl/friendlyNets): Phenylalanine, tyrosine and tryptophan biosynthesis
Organism: Firmicutes bacterium CAG:24
18 reactions and 16 genes.
The model file names no subsystems; reactions are grouped by the subsystem or pathway that their identifiers have in BiGG, VMH, KEGG or MetaCyc, so a group may be only a fragment of its pathway.

1. ATP:shikimate 3-phosphotransferase (rxn01739_c0), EC 2.7.1.71
   Shikimate + ATP => 3-phosphoshikimate + ADP + H+  (cytosol)
   Genes: CCY21886.1

2. Phosphoenolpyruvate:3-phosphoshikimate 5-O-(1-carboxyvinyl)-transferase (rxn02476_c0), EC 2.5.1.19
   Phosphoenolpyruvate + 3-phosphoshikimate <=> Phosphate + 5-O--1-Carboxyvinyl-3-phosphoshikimate  (cytosol)
   Genes: CCY22765.1

3. 5-O-(1-Carboxyvinyl)-3-phosphoshikimate phosphate-lyase (chorismate-forming) (rxn01255_c0), EC 4.2.3.5
   5-O--1-Carboxyvinyl-3-phosphoshikimate => Phosphate + Chorismate  (cytosol)
   Genes: CCY20968.1

4. Chorismate pyruvate-lyase (amino-accepting) (rxn00727_c0), EC 4.1.3.27
   Chorismate + L-Glutamine => Anthranilate + Pyruvate + L-Glutamate + H+  (cytosol)
   Genes: CCY22387.1

5. N-(5-Phospho-D-ribosyl)anthranilate:pyrophosphate phosphoribosyl-transferase (rxn00791_c0), EC 2.4.2.18
   Anthranilate + PRPP => PPi + H+ + N-5-phosphoribosyl-anthranilate  (cytosol)
   Genes: CCY22388.1

6. N-(5-Phospho-beta-D-ribosyl)anthranilate ketol-isomerase (rxn02508_c0), EC 5.3.1.24
   N-5-phosphoribosyl-anthranilate <=> 1-(2-carboxyphenylamino)-1-deoxyribulose 5-phosphate  (cytosol)
   Genes: CCY22390.1

7. 1-(2-Carboxyphenylamino)-1-deoxy-D-ribulose-5-phosphate carboxy-lyase(cyclizing) (rxn02507_c0), EC 4.1.1.48
   H+ + 1-(2-carboxyphenylamino)-1-deoxyribulose 5-phosphate => H2O + CO2 + Indoleglycerol phosphate  (cytosol)
   Genes: CCY22389.1

8. (1S,2R)-1-C-(indol-3-yl)glycerol 3-phosphate D-glyceraldehyde-3-phosphate-lyase (rxn01682_c0), EC 4.1.2.8, 4.2.1.20
   Indoleglycerol phosphate <=> Glyceraldehyde3-phosphate + indol  (cytosol)
   Genes: CCY22391.1 and CCY22392.1

9. L-serine hydro-lyase (adding indole; L-tryptophan-forming) (rxn00474_c0), EC 4.2.1.122, 4.2.1.20
   L-Serine + indol => L-Tryptophan + H2O  (cytosol)
   Genes: CCY22391.1 and CCY22392.1

10. Chorismate pyruvatemutase (rxn01256_c0), EC 5.4.99.5
   Chorismate => Prephenate  (cytosol)
   Genes: CCY22070.1 or CCY22070.1

11. Prephenate:NAD+ oxidoreductase(decarboxylating) (rxn01268_c0), EC 1.3.1.12
   Prephenate + NAD => p-hydroxyphenylpyruvate + NADH + CO2  (cytosol)
   Genes: CCY22765.1 or CCY22766.1

12. Prephenate:NADP+ oxidoreductase(decarboxylating) (rxn01269_c0), EC 1.3.1.13
   NADP + Prephenate => NADPH + CO2 + p-hydroxyphenylpyruvate  (cytosol)
   Genes: CCY22766.1

13. prephenate hydro-lyase (decarboxylating; phenylpyruvate-forming) (rxn01000_c0), EC 4.2.1.51, 4.2.1.91
   H+ + Prephenate => Phenylpyruvate + H2O + CO2  (cytosol)
   Genes: CCY22070.1 or CCY22070.1

14. chorismate pyruvate-lyase (amino-accepting; anthranilate-forming) (rxn00726_c0), EC 4.1.3.27
   NH3 + Chorismate => H2O + Pyruvate + H+ + Anthranilate  (cytosol)
   Genes: CCY22387.1

15. Shikimate:NADP+ 3-oxidoreductase (rxn01740_c0), EC 1.1.1.25, 1.1.1.282
   NADP + Shikimate <=> 3-Dehydroshikimate + NADPH + H+  (cytosol)
   Genes: CCY23419.1

16. Phosphoenolpyruvate:D-erythrose-4-phosphate C-(1-carboxyvinyl)transferase (phosphate hydrolysing, 2-carboxy-2-oxoethyl-forming) (rxn01332_c0), EC 2.5.1.54, 4.1.2.15
   H2O + Phosphoenolpyruvate + D-Erythrose4-phosphate => Phosphate + DAHP  (cytosol)
   Genes: CCY21052.1 and CCY22767.1

17. 2-Dehydro-3-deoxy-D-arabino-heptonate 7-phosphate phosphate-lyase (cyclyzing) (rxn02212_c0), EC 4.2.3.4
   DAHP => 5-Dehydroquinate + Phosphate  (cytosol)
   Genes: CCY22833.1

18. 3-Dehydroquinate hydro-lyase (rxn02213_c0), EC 4.2.1.10
   5-Dehydroquinate => H2O + 3-Dehydroshikimate  (cytosol)
   Genes: CCY23420.1